AGORA2 Klebsiella pneumoniae NTUH K2044: Pyrimidine synthesis
Organism: Klebsiella pneumoniae NTUH K2044
23 reactions and 22 genes.
Reactions are grouped by the subsystem they have in other AGORA2 strains.

1. Carbamoyl-Phosphate Synthase (Glutamine-Hydrolysing), EC 6.3.5.5
   2 ATP + L-glutamine + H2O + Bicarbonate → 2 ADP + Carbamoyl phosphate + L-glutamate + 2 H+ + phosphate  (cytoplasm)
   Genes: 484021.4.739_4.peg or 484021.4.740_1.peg
   Rhea 18636; KEGG R00575; MetaNetX MNXR96485

2. aspartate carbamoyltransferase, EC 2.1.3.2
   L-aspartate + Carbamoyl phosphate → N-Carbamoyl-L-aspartate + H+ + phosphate  (cytoplasm)
   Genes: 484021.4.471_5.peg
   Rhea 20016; KEGG R01397; MetaNetX MNXR96080

3. Dihydroorotase, EC 3.5.2.3
   (S)-dihydroorotate + H2O ⇌ N-Carbamoyl-L-aspartate + H+  (cytoplasm)
   Genes: 484021.4.1810_6.peg
   Rhea 24299; KEGG R01993; MetaNetX MNXR97428

4. CTP Synthase (Glutamine), EC 6.3.4.2
   ATP + L-glutamine + H2O + UTP → ADP + CTP + L-glutamate + 2 H+ + phosphate  (cytoplasm)
   Genes: 484021.4.1916_19.peg or 484021.4.3855_19.peg
   Rhea 26429; KEGG R00573; MetaNetX MNXR96945

5. dihydoorotic acid dehydrogenase (quinone8), EC 1.3.5.2
   (S)-dihydroorotate + Ubiquinone-8 → Orotate + Ubiquinol-8  (cytoplasm)
   Genes: 484021.4.1704_7.peg
   MetaNetX MNXR68704

6. Orotidine-5-phosphate pyrophosphate phosphoribosyltransferase, EC 2.4.2.10
   Orotate + 5-Phospho-alpha-D-ribose 1-diphosphate → Orotidine 5-phosphate + Diphosphate  (cytoplasm)
   Genes: 484021.4.4690_13.peg
   MetaNetX MNXR69599

7. Orotidine-5-Phosphate Decarboxylase, EC 4.1.1.23
   H+ + Orotidine 5-phosphate → CO2 + UMP  (cytoplasm)
   Genes: 484021.4.2027_14.peg
   Rhea 11599; KEGG R00965; MetaNetX MNXR102190

8. dihydroorotic acid (menaquinone-8), EC 1.3.5.2
   (S)-dihydroorotate + Menaquinone 8 → Menaquinol 8 + Orotate  (cytoplasm)
   Genes: 484021.4.1704_7.peg
   MetaNetX MNXR26702

9. Uridine Kinase (ATP:Uridine), EC 2.7.1.213, 2.7.1.48
   ATP + Uridine → ADP + H+ + UMP  (cytoplasm)
   Genes: KP1_RS17380 or WP_002912442.1 or WP_014907003.1 or KP1_RS20700
   KEGG R00964; MetaNetX MNXR105162

10. cytidine kinase (dCTP:Cytidine), EC 2.7.1.48
   Cytidine + dCTP → CMP + dCDP + H+  (cytoplasm)
   Genes: KP1_RS17380 or KP1_RS20700 or WP_014907003.1
   MetaNetX MNXR73903

11. cytidine kinase (dUTP:Cytidine), EC 2.7.1.48
   Cytidine + dUTP → CMP + dUDP + H+  (cytoplasm)
   Genes: KP1_RS17380 or KP1_RS20700 or WP_014907003.1
   MetaNetX MNXR73904

12. cytidine kinase (dATP:Cytidine), EC 2.7.1.48
   Cytidine + dATP → CMP + dADP + H+  (cytoplasm)
   Genes: KP1_RS17380 or WP_014907003.1 or KP1_RS20700
   MetaNetX MNXR59265

13. cytidine kinase (dGTP:Cytidine), EC 2.7.1.48
   Cytidine + dGTP → CMP + dGDP + H+  (cytoplasm)
   Genes: KP1_RS17380 or WP_014907003.1 or KP1_RS20700
   MetaNetX MNXR73843

14. cytidine kinase (dTTP:Cytidine), EC 2.7.1.48
   Cytidine + dTTP → CMP + dTDP + H+  (cytoplasm)
   Genes: KP1_RS17380 or KP1_RS20700 or WP_014907003.1
   MetaNetX MNXR73844

15. uridine kinase (GTP:Uridine), EC 2.7.1.48
   GTP + Uridine → GDP + H+ + UMP  (cytoplasm)
   Genes: KP1_RS17380 or WP_002912442.1 or KP1_RS20700 or WP_014907003.1
   KEGG R00968; MetaNetX MNXR105163

16. uridine kinase (ITP:Uridine), EC 2.7.1.48
   ITP(3-) + Uridine → H+ + IDP(3-) + UMP  (cytoplasm)
   Genes: KP1_RS17380 or WP_002912442.1 or WP_014907003.1 or KP1_RS20700
   KEGG R00970; MetaNetX MNXR105164

17. uridine kinase (UTP:Uridine), EC 2.7.1.48
   Uridine + UTP → H+ + UDP + UMP  (cytoplasm)
   Genes: KP1_RS17380 or KP1_RS20700 or WP_014907003.1
   MetaNetX MNXR73712

18. uridine kinase (dCTP:Uridine), EC 2.7.1.48
   dCTP + Uridine → dCDP + H+ + UMP  (cytoplasm)
   Genes: KP1_RS17380 or WP_014907003.1 or KP1_RS20700
   MetaNetX MNXR73895

19. uridine kinase (dUTP:Uridine), EC 2.7.1.48
   dUTP + Uridine → dUDP + H+ + UMP  (cytoplasm)
   Genes: KP1_RS17380 or KP1_RS20700 or WP_014907003.1
   MetaNetX MNXR73896

20. uridine kinase (dATP:Uridine), EC 2.7.1.48
   dATP + Uridine → dADP + H+ + UMP  (cytoplasm)
   Genes: KP1_RS17380 or KP1_RS20700 or WP_014907003.1
   MetaNetX MNXR59266

21. uridine kinase (dGTP:Uridine), EC 2.7.1.48
   dGTP + Uridine → dGDP + H+ + UMP  (cytoplasm)
   Genes: KP1_RS17380 or WP_014907003.1 or KP1_RS20700
   MetaNetX MNXR73814

22. uridine kinase (dTTP:Uridine), EC 2.7.1.48
   dTTP + Uridine → dTDP + H+ + UMP  (cytoplasm)
   Genes: KP1_RS17380 or KP1_RS20700 or WP_014907003.1
   MetaNetX MNXR73845

23. yUMP synthetase, EC 4.2.1.70
   alpha-D-Ribose 5-phosphate + uracil ⇌ H2O + Pseudouridine 5-phosphate  (cytoplasm)
   Genes: (KP1_RS22760 and KP1_RS18375) or (KP1_RS17900 and KP1_RS09770 and KP1_RS19455 and KP1_RS10100 and (KP1_RS15810 or KP1_RS04200) and KP1_RS10800)
   MetaNetX MNXR70083